A KEGG organism pathway
Organism: Bacillus sp. SDLI1 (Prokaryotes > Bacteria > Bacilli > Bacillus)
Derived from the reference map by orthology, which does not show that the pathway is active here.

Reaction sequence 1:
Step 1: Phosphoenolpyruvate + D-Erythrose 4-phosphate => 2-Dehydro-3-deoxy-D-arabino-heptonate 7-phosphate. Phosphoenolpyruvate + D-Erythrose 4-phosphate + H2O <=> 2-Dehydro-3-deoxy-D-arabino-heptonate 7-phosphate + Orthophosphate (R01826, EC 2.5.1.54). Catalysed by 3-deoxy-7-phosphoheptulonate synthase / chorismate mutase: AUL54_16365.
Step 2: 2-Dehydro-3-deoxy-D-arabino-heptonate 7-phosphate => 3-Dehydroquinate. 2-Dehydro-3-deoxy-D-arabino-heptonate 7-phosphate <=> 3-Dehydroquinate + Orthophosphate (R03083, EC 4.2.3.4). Catalysed by 3-dehydroquinate synthase: AUL54_19390.
Step 3: 3-Dehydroquinate <=> 3-Dehydroshikimate. 3-Dehydroquinate <=> 3-Dehydroshikimate + H2O (R03084, EC 4.2.1.10). Catalysed by 3-dehydroquinate dehydratase I: AUL54_06840.
Step 4: 3-Dehydroshikimate <=> Shikimate. Shikimate + NADP+ <=> 3-Dehydroshikimate + NADPH + H+ (R02413, EC 1.1.1.25). Catalysed by shikimate dehydrogenase: AUL54_17880.
Step 5: Shikimate => Shikimate 3-phosphate. ATP + Shikimate <=> ADP + Shikimate 3-phosphate (R02412, EC 2.7.1.71). Catalysed by shikimate kinase: AUL54_09105.
Step 6: Shikimate 3-phosphate <=> 5-O-(1-Carboxyvinyl)-3-phosphoshikimate. Phosphoenolpyruvate + Shikimate 3-phosphate <=> Orthophosphate + 5-O-(1-Carboxyvinyl)-3-phosphoshikimate (R03460, EC 2.5.1.19). Catalysed by 3-phosphoshikimate 1-carboxyvinyltransferase: AUL54_19440.
Step 7: 5-O-(1-Carboxyvinyl)-3-phosphoshikimate => Chorismate. 5-O-(1-Carboxyvinyl)-3-phosphoshikimate <=> Chorismate + Orthophosphate (R01714, EC 4.2.3.5). Catalysed by chorismate synthase: AUL54_19385.

Reaction sequence 2:
Step 1: Chorismate => Anthranilate. Chorismate + Ammonia <=> Anthranilate + Pyruvate + H2O (R00985, EC 4.1.3.27). Catalysed by anthranilate synthase component I: AUL54_19400. Alternatively: Chorismate + L-Glutamine <=> Anthranilate + Pyruvate + L-Glutamate (R00986, EC 4.1.3.27). Catalysed by anthranilate synthase component I: AUL54_19400.
Step 2: Anthranilate <=> N-(5-Phospho-D-ribosyl)anthranilate. N-(5-Phospho-D-ribosyl)anthranilate + Diphosphate <=> Anthranilate + 5-Phospho-alpha-D-ribose 1-diphosphate (R01073, EC 2.4.2.18). Catalysed by anthranilate phosphoribosyltransferase: trpD (AUL54_19405).
Step 3: N-(5-Phospho-D-ribosyl)anthranilate <=> 1-(2-Carboxyphenylamino)-1-deoxy-D-ribulose 5-phosphate (R03509, EC 5.3.1.24). Catalysed by phosphoribosylanthranilate isomerase: AUL54_19415.
Step 4: 1-(2-Carboxyphenylamino)-1-deoxy-D-ribulose 5-phosphate <=> Indoleglycerol phosphate. 1-(2-Carboxyphenylamino)-1-deoxy-D-ribulose 5-phosphate <=> Indoleglycerol phosphate + CO2 + H2O (R03508, EC 4.1.1.48). Catalysed by indole-3-glycerol phosphate synthase: AUL54_19410.
Step 5: Indoleglycerol phosphate <=> L-Tryptophan. L-Serine + Indoleglycerol phosphate <=> L-Tryptophan + D-Glyceraldehyde 3-phosphate + H2O (R02722, EC 4.2.1.20). Catalysed by tryptophan synthase alpha chain: AUL54_19425; tryptophan synthase beta chain: AUL54_19420.

Reaction sequence 3:
Step 1: Chorismate <=> Prephenate (R01715, EC 5.4.99.5). Catalysed by chorismate mutase: AUL54_19395; chorismate mutase: AUL54_17335; 3-deoxy-7-phosphoheptulonate synthase / chorismate mutase: AUL54_16365.
Step 2: Prephenate => Phenylpyruvate. Prephenate <=> Phenylpyruvate + H2O + CO2 (R01373, EC 4.2.1.51). Catalysed by prephenate dehydratase: AUL54_17340.
Step 3: Phenylpyruvate <=> L-Phenylalanine. L-Phenylalanine + 2-Oxoglutarate <=> Phenylpyruvate + L-Glutamate (R00694, EC 2.6.1.1, 2.6.1.9). Catalysed by aspartate aminotransferase: AUL54_19555; histidinol-phosphate aminotransferase: AUL54_19430; aspartate aminotransferase: AUL54_05700.

Reaction sequence 4:
Step 1: Chorismate <=> Prephenate. Reaction R01715 (AUL54_19395, AUL54_17335, AUL54_16365), as in step 1 of reaction sequence 3.
Step 2: Prephenate <=> 3-(4-Hydroxyphenyl)pyruvate. Prephenate + NAD+ <=> 3-(4-Hydroxyphenyl)pyruvate + CO2 + NADH + H+ (R01728, EC 1.3.1.12). Catalysed by prephenate dehydrogenase: AUL54_19435.
Step 3: 3-(4-Hydroxyphenyl)pyruvate <=> L-Tyrosine. L-Tyrosine + 2-Oxoglutarate <=> 3-(4-Hydroxyphenyl)pyruvate + L-Glutamate (R00734, EC 2.6.1.1, 2.6.1.9). Catalysed by aspartate aminotransferase: AUL54_19555; histidinol-phosphate aminotransferase: AUL54_19430; aspartate aminotransferase: AUL54_05700.

Further reactions:
- L-Arogenate => L-Phenylalanine. L-Arogenate <=> L-Phenylalanine + H2O + CO2 (R00691, EC 4.2.1.51). Catalysed by prephenate dehydratase: AUL54_17340.
- Indoleglycerol phosphate <=> Indole. Indoleglycerol phosphate <=> Indole + D-Glyceraldehyde 3-phosphate (R02340, EC 4.2.1.20). Catalysed by tryptophan synthase alpha chain: AUL54_19425; tryptophan synthase beta chain: AUL54_19420.
- Indole => L-Tryptophan. L-Serine + Indole <=> L-Tryptophan + H2O (R00674, EC 4.2.1.20). Catalysed by tryptophan synthase alpha chain: AUL54_19425; tryptophan synthase beta chain: AUL54_19420.

This pathway is Phenylalanine, tyrosine and tryptophan biosynthesis - Bacillus sp. SDLI1.
KEGG pathway bacs00400
Class: Metabolism > Amino acid metabolism

Modules complete in this genome:
- Shikimate pathway, phosphoenolpyruvate + erythrose-4P => chorismate (M00022)
